1852374.3 (emmamglass/ProbioticsAndWomensHealth): D-Glutamine and D-glutamate metabolism
Organism: Ezakiella massiliensis
3 reactions and 3 genes.
The model file names no subsystems; reactions are grouped by the subsystem or pathway that their identifiers have in BiGG, VMH, KEGG or MetaCyc, so a group may be only a fragment of its pathway.
Identifiers like cazo:G3A45_12615 are KEGG genes, often of other species, which seem to stand in for this genome's matching genes.

1. UDP-N-acetylmuramate:L-alanine ligase (ADP-forming), EC 6.3.2.8
   UDP-MurNAc + ATP + L-Alanine => UDP-N-acetylmuramoyl-L-alanine + ADP + Phosphate + H+  (cytosol)
   Genes: cazo:G3A45_12615

2. UDP-N-acetylmuramoyl-L-alanine:D-glutamate ligase(ADP-forming), EC 6.3.2.9
   UDP-N-acetylmuramoyl-L-alanine + ATP + D-Glutamate => UDP-N-acetylmuramoyl-L-alanyl-D-glutamate + ADP + Phosphate + H+  (cytosol)
   Genes: phar:NCTC13077_00746

3. Glutamate Racemase, EC 5.1.1.3
   L-Glutamate <=> D-Glutamate  (cytosol)
   Genes: pbq:C3V37_05985